Lactobacillus casei DSM 20011 = JCM 1134 (Tjmoutinho/Lactobacillus): Fructose and mannose metabolism
Organism: Lacticaseibacillus casei DSM 20011 = JCM 1134 = ATCC 393
6 reactions and 8 genes.
The model file names no subsystems; reactions are grouped by the subsystem or pathway that their identifiers have in BiGG, VMH, KEGG or MetaCyc, so a group may be only a fragment of its pathway.

1. ATP:6-deoxy-L-galactose 1-phosphotransferase, EC 2.7.1.52
   ATP + L-Fucose <-> ADP + H+ + L-Fucose 1-phosphate  (cytosol)
   Genes: 1423732_._4_._peg_._167

2. ATP:D-fructose 1-phosphotransferase, EC 2.7.1.3
   ATP + D-Fructose <-> ADP + H+ + D-fructose-1-phosphate  (cytosol)
   Genes: 1423732_._4_._peg_._1162

3. ATP:D-fructose-1-phosphate 6-phosphotransferase, EC 2.7.1.56
   ATP + D-fructose-1-phosphate <-> ADP + H+ + D-fructose-1,6-bisphosphate  (cytosol)
   Genes: ((1423732_._4_._peg_._1771 or 1423732_._4_._peg_._2031) and 1423732_._4_._peg_._167) or 1423732_._4_._peg_._1758

4. D-Fructose 1-phosphate D-glyceraldehyde-3-phosphate-lyase, EC 4.1.2.13
   D-fructose-1-phosphate <-> Glycerone-phosphate + D-Glyceraldehyde  (cytosol)
   Genes: 1423732_._4_._peg_._1649

5. L-Rhamnulose-1-phosphate lactaldehyde-lyase, EC 4.1.2.19
   L-Rhamnulose 1-phosphate <-> Glycerone-phosphate + L-Lactaldehyde  (cytosol)
   Genes: 1423732_._4_._peg_._2841

6. D-Mannose 6-phosphate 1,6-phosphomutase, EC 5.4.2.8
   D-mannose-6-phosphate <-> D-Mannose1-phosphate  (cytosol)
   Genes: 1423732_._4_._peg_._214

Genes: 1423732_._4_._peg_._1771, 1423732_._4_._peg_._2031, 1423732_._4_._peg_._167, 1423732_._4_._peg_._1758, 1423732_._4_._peg_._1162, 1423732_._4_._peg_._1649, 1423732_._4_._peg_._2841, 1423732_._4_._peg_._214